Citric acid cycle in Bacillus cereus VD021
Subsystem of AGORA2 Bacillus cereus VD021, a genome-scale metabolic model of Bacillus cereus VD021, version 2.01. It holds 25 reactions and 31 genes.

reaction | equation | compartment | EC | gene rule | PMID
ACONTa: aconitase (half-reaction A, Citrate hydro-lyase) | Citrate ⇌ cis-Aconitate + H2O | cytosol | 4.2.1.3 | (IIC_RS04455 or WP_016100845.1) and IIC_RS04455 | -
ACONTb: aconitase (half-reaction B, Isocitrate hydro-lyase) | cis-Aconitate + H2O ⇌ Isocitrate | cytosol | 4.2.1.3 | (IIC_RS04455 or WP_016100845.1) and IIC_RS04455 | -
ICDHxi: isocitrate dehydrogenase NAD irreversible | Isocitrate + NAD+ → 2-Oxoglutarate + CO2 + NADH | cytosol | - | - | -
OOR2r: 2-oxoglutarate synthase (rev) | CO2 + Reduced ferredoxin + Succinyl-CoA ⇌ 2-Oxoglutarate + CoA + Oxidized ferredoxin + H+ | cytosol | 1.2.7.3 | 1053224.3.750_14.peg or 1053224.3.751_15.peg | -
r0163c: 2-oxoglutarate dehydrogenase | 2-Oxoglutarate + H+ + Thiamine diphosphate → 3-Carboxy-1-hydroxypropyl-ThPP + CO2 | cytosol | 1.2.4.2 | 1053224.3.2134_11.peg or 1053224.3.2135_12.peg | -
3CARLPDH: 3-Carboxy-1-hydroxypropyl-ThPP:lipoamide | 3-Carboxy-1-hydroxypropyl-ThPP + lipoamide ⇌ S-Succinyldihydrolipoamide + Thiamine diphosphate | cytosol | 1.2.4.2 | 1053224.3.2134_11.peg or 1053224.3.2135_12.peg | -
ICDHy: Isocitrate Dehydrogenase (NADP) | Isocitrate + NADP+ → 2-Oxoglutarate + CO2 + NADPH | cytosol | 1.1.1.42 | 1053224.3.5195_7.peg | -
ICL: Isocitrate lyase | Isocitrate → glyoxylate + Succinate | cytosol | 4.1.3.1 | 1053224.3.1082_41.peg or 1053224.3.2270_41.peg | -
SUCD1i: succinate dehydrogenase | FAD + Succinate → FADH2 + Fumarate | cytosol | - | (WP_002015286.1 or IIC_RS26585) and (IIC_RS26590 or WP_002143291.1) and IIC_RS26595 | -
FRD7: fumarate reductase | Fumarate + Ubiquinol-8 → Ubiquinone-8 + Succinate | cytosol | 1.3.99.1 | - | -
SUCDi: succinate dehydrogenase (irreversible) | Ubiquinone-8 + Succinate → Fumarate + Ubiquinol-8 | cytosol | 1.3.5.2 | 1053224.3.5271_32.peg or 1053224.3.5272_27.peg or 1053224.3.5273_28.peg | -
FUM: Fumarase | Fumarate + H2O ⇌ L-malate | cytosol | 4.2.1.2 | 1053224.3.5488_36.peg or 1053224.3.5861_34.peg | -
MALFADOi: (S)-Malate:FAD oxidoreductase, irreversible | FAD + L-malate → FADH2 + Oxaloacetate | cytosol | - | IIC_RS07140 or WP_002127892.1 | -
MDH: Malate Dehydrogenase | L-malate + NAD+ ⇌ H+ + NADH + Oxaloacetate | cytosol | 1.1.1.299, 1.1.1.37 | 1053224.3.5196_38.peg | -
OAACLi: ITP oxaloacetate carboxy lyase adding ITP phosphoenolpyruvate forming, irreversible | ITP(3-) + Oxaloacetate → CO2 + IDP(3-) + Phosphoenolpyruvate | cytosol | - | WP_002014494.1 or IIC_RS02945 | -
OAASr: Oxaloacetate synthase, reversible | Citrate + CoA + H+ ⇌ Acetyl-CoA + H2O + Oxaloacetate | cytosol | 2.3.3.1, 2.3.3.3, 4.1.3.7 | 1053224.3.5194.peg | -
PPCK: phosphoenolpyruvate carboxykinase | ATP + Oxaloacetate → ADP + CO2 + Phosphoenolpyruvate | cytosol | 4.1.1.49 | IIC_RS25365 | -
MDH2: Malate dehydrogenase (ubiquinone 8 as acceptor) | L-malate + Ubiquinone-8 → Oxaloacetate + Ubiquinol-8 | cytosol | 1.1.5.4 | 1053224.3.1483_40.peg | -
MDH3: Malate dehydrogenase (menaquinone 8 as acceptor) | L-malate + Menaquinone 8 → Menaquinol 8 + Oxaloacetate | cytosol | 1.1.5.4 | 1053224.3.1483_40.peg | -
ME1: malic enzyme (NAD) | L-malate + NAD+ → CO2 + NADH + Pyruvate | cytosol | 1.1.1.38 | WP_002012227.1 or IIC_RS27805 | -
SUCDimq: succinate dehydrogenase (irreversible) (menaquinone8) | Menaquinone 8 + Succinate → Fumarate + Menaquinol 8 | cytosol | - | 1053224.3.5271_32.peg or 1053224.3.5272_27.peg or 1053224.3.5273_28.peg | -
SUCOAS: succinyl-CoA synthetase (ADP-forming) | ATP + CoA + Succinate ⇌ ADP + phosphate + Succinyl-CoA | cytosol | 6.2.1.5 | 1053224.3.634_21.peg or 1053224.3.635_20.peg | -
r0556ci: succinyl-CoA:enzyme N6-(dihydrolipoyl)lysine S-succinyltransferase, irreversible | dihydrolipoamide + Succinyl-CoA → S-Succinyldihydrolipoamide + CoA | cytosol | - | 1053224.3.2134_11.peg or 1053224.3.2135_12.peg | -
CITL: Citrate Lyase | Citrate → Acetate + Oxaloacetate | cytosol | 4.1.3.6 | - | -
SUCD4: succinate dehyrdogenase | FADH2 + Ubiquinone-8 ⇌ FAD + Ubiquinol-8 | cytosol | 1.3.99.1 | ((IIC_RS26590 or WP_002143291.1) and IIC_RS26595) or (WP_002015286.1 or IIC_RS26585) | -

Genes: 1053224.3.2134_11.peg, 1053224.3.2135_12.peg, IIC_RS04455, WP_016100845.1, 1053224.3.5488_36.peg, 1053224.3.5861_34.peg, 1053224.3.5195_7.peg, 1053224.3.1082_41.peg, 1053224.3.2270_41.peg, IIC_RS07140, WP_002127892.1, 1053224.3.5196_38.peg, 1053224.3.1483_40.peg, WP_002012227.1, IIC_RS27805, WP_002014494.1, IIC_RS02945, 1053224.3.5194.peg, 1053224.3.750_14.peg, 1053224.3.751_15.peg, IIC_RS25365, WP_002015286.1, IIC_RS26585, IIC_RS26590, WP_002143291.1, IIC_RS26595, 1053224.3.5271_32.peg, 1053224.3.5272_27.peg, 1053224.3.5273_28.peg, 1053224.3.634_21.peg, 1053224.3.635_20.peg